blankName (saracardoso/Metabolic_Models): Galactose metabolism
Organism: Homo sapiens
21 reactions and 29 genes.

1. MAR04130, EC 2.7.1.6
   ATP + galactose => ADP + alpha-D-galactose-1-phosphate + H+  (cytosol)
   Genes: GALK1 or GALK2

2. MAR04131, EC 2.7.7.12
   glucose-1-phosphate + UDP-galactose <=> alpha-D-galactose-1-phosphate + UDP-glucose  (cytosol)
   Genes: GALT

3. MAR08767, EC 2.7.7.12
   alpha-D-galactose-1-phosphate + H+ + UTP => PPi + UDP-galactose  (cytosol)
   Genes: GALT

4. MAR04128, EC 5.1.3.2
   UDP-galactose <=> UDP-glucose  (cytosol)
   Genes: GALE
   Evidence: PMID 191453, 845161

5. MAR04132, EC 2.7.7.12
   galactose-1-phosphate + UDP-glucose => glucose-1-phosphate + UDP-galactose  (cytosol)
   Genes: GALT
   Evidence: PMID 10993714

6. MAR03944, EC 2.7.7.9
   glucose-1-phosphate + H+ + UTP => PPi + UDP-glucose  (cytosol)
   Genes: UGP2
   Evidence: PMID 223665, 4433565, 4436332, 6318818, 6320876, 8612650

7. MAR04303, EC 3.2.1.10, 3.2.1.20, 3.2.1.48
   H2O + sucrose => fructose + glucose  (extracellular)
   Genes: SI or GAA or GANC or MGAM
   Evidence: PMID 12055199

8. MAR04832, EC 3.2.1.23
   3-keto-beta-D-galactose + glucose => 3-ketolactose + H2O  (extracellular)
   Genes: LCT and GLB1L and GLB1 and TMPPE
   Evidence: PMID 3109378 Closed in the default model.

9. MAR04831, EC 1.1.99.13
   lactose + NAD+ <=> 3-ketolactose + H+ + NADH  (extracellular)

10. MAR04414, EC 2.7.1.6
   ATP + galactose => ADP + galactose-1-phosphate + H+  (cytosol)
   Genes: GALK1 or GALK2 or FAM227B
   Evidence: PMID 8908517

11. MAR04415, EC 3.2.1.23, 3.2.1.108
   H2O + lactose => galactose + glucose  (extracellular)
   Genes: LCT and GLB1L and GLB1 and TMPPE
   Evidence: PMID 6786877 Closed in the default model.

12. MAR04416, EC 3.2.1.22, 3.2.1.23
   galactosylglycerol + H2O => galactose + glycerol  (extracellular)
   Genes: GLA or GLB1 or RPL36A
   Evidence: PMID 3569296

13. MAR07674, EC 2.4.1.22
   glucose + UDP-galactose => H+ + lactose + UDP  (Golgi apparatus)
   Genes: B4GALT1 or B4GALT2 or LALBA

14. MAR08761, EC 2.7.1.3
   ATP + D-tagatose => ADP + D-tagatose-6-phosphate + H+  (cytosol)
   Genes: KHK

15. MAR04775, EC 2.7.1.11
   D-tagatose-6-phosphate + ITP => H+ + IDP + tagatose-1,6-bisphosphate  (cytosol)
   Genes: PFKP or PFKL or PFKM
   Evidence: PMID 131802, 1810251 Closed in the default model.

16. MAR04774, EC 2.7.1.11
   CDP + H+ + tagatose-1,6-bisphosphate => CTP + D-tagatose-6-phosphate  (cytosol)
   Genes: PFKP or PFKL or PFKM
   Evidence: PMID 131802, 1810251, 193556, 2987258, 6091737 Closed in the default model.

17. MAR08762, EC 4.1.2.13
   D-tagatose-6-phosphate <=> DHAP + glyceraldehyde  (cytosol)
   Genes: ALDOC or ALDOB or ALDOA or LOC112694756

18. D-Tagatose 1-Phosphate D-Glyceraldehyde-3-Phosphate-Lyase (MAR01038), EC 4.1.2.13
   D-Tagatose 1-Phosphate <=> DHAP + glyceraldehyde  (cytosol)
   Genes: ALDOB
   Evidence: PMID 2996495, 6284103, 6298387

19. MAR08764, EC 3.2.1.108
   H2O + lactose => galactose + glucose  (lysosome)
   Genes: LCT Closed in the default model.

20. MAR08766, EC 1.1.1.21
   galactose + H+ + NADPH <=> galactitol + NADP+  (cytosol)
   Genes: AKR1B1 or AKR1B10

21. Ketohexokinase (D-Tagatose) (MAR01472), EC 2.7.1.3
   ATP + D-tagatose => ADP + H+ + D-Tagatose 1-Phosphate  (cytosol)
   Genes: KHK
   Evidence: PMID 2996495, 6284103, 6298387

Genes: UGP2, GALE, GALK1, GALK2, GALT, SI, GAA, GANC, MGAM, FAM227B, LCT, GLB1L, GLB1, TMPPE, GLA, RPL36A, PFKP, PFKL, PFKM, B4GALT1, B4GALT2, LALBA, KHK, ALDOC, ALDOB, ALDOA, LOC112694756, AKR1B1, AKR1B10